Protein export - Sphingobium sp. YG1
KEGG pathway spyg03060
Organism: Sphingobium sp. YG1 (Prokaryotes > Bacteria > Alphaproteobacteria > Sphingobium)
Projected from a reference pathway through KEGG orthologs, so not all of it need apply to this organism.
Class: Genetic Information Processing > Folding, sorting and degradation

Genes:
* YGS_C1P1132: preprotein translocase subunit SecA [K03070; EC 7.4.2.8]
* YGS_C1P0007: preprotein translocase subunit SecB [K03071]
* YGS_C1P2191: preprotein translocase subunit SecD [K03072]
* YGS_C1P1665: preprotein translocase subunit SecE [K03073]
* YGS_C1P2190: preprotein translocase subunit SecF [K03074]
* YGS_C1P1544: preprotein translocase subunit SecG [K03075]
* YGS_C1P2155: preprotein translocase subunit SecY [K03076]
* YGS_C1P1085: signal peptidase I [K03100; EC 3.4.21.89]
* YGS_C1P2809: signal peptidase I [K03100; EC 3.4.21.89]
* YGS_C1P1457: signal peptidase II [K03101; EC 3.4.23.36]
* YGS_C2P0617: signal peptidase II [K03101; EC 3.4.23.36]
* YGS_C1P0029: signal recognition particle subunit SRP54 [K03106; EC 3.6.5.4]
* YGS_C1P0282: fused signal recognition particle receptor [K03110]
* YGS_C1P1735: sec-independent protein translocase protein TatA [K03116]
* YGS_C1P1734: sec-independent protein translocase protein TatB [K03117]
* YGS_C1P1733: sec-independent protein translocase protein TatC [K03118]
* YGS_C1P2192: preprotein translocase subunit YajC [K03210]
* YGS_C1P2926: YidC/Oxa1 family membrane protein insertase [K03217]
